Lactobacillus helveticus strain Lh 12 (Tjmoutinho/Lactobacillus), a genome-scale metabolic model of Lactobacillus helveticus: subsystems with one or two reactions
The model file names no subsystems; reactions are grouped by the subsystem or pathway that their identifiers have in BiGG, VMH, KEGG or MetaCyc, so a group may be only a fragment of its pathway.

Limonene and pinene degradation
1. trans-2-Methyl-5-isopropylhexa-2,5-dienal dehydrogenase, EC 1.2.1.-
   H2O + NAD + trans-2-Methyl-5-isopropylhexa-2,5-dienal <-> NADH + 2 H+ + trans-2-Methyl-5-isopropylhexa-2,5-dienoic acid  (cytosol)
   Genes: 1587__SBML_DOT!SBML_DOT__peg_._1122 or 1587__SBML_DOT!SBML_DOT__peg_._1123
2. cis-2-Methyl-5-isopropylhexa-2,5-dienal dehydrogenase, EC 1.2.1.-
   H2O + NAD + cis-2-Methyl-5-isopropylhexa-2,5-dienal <-> NADH + 2 H+ + cis-2-Methyl-5-isopropylhexa-2,5-dienoic acid  (cytosol)
   Genes: 1587__SBML_DOT!SBML_DOT__peg_._1122 or 1587__SBML_DOT!SBML_DOT__peg_._1123

S-adenosyl-L-methionine cycle I
1. S-ribosylhomocysteine lyase, EC 4.4.1.21
   S-Ribosylhomocysteine -> Homocysteine + 4-5-dihydroxy-2-3-pentanedione  (cytosol)
   Genes: 1587__SBML_DOT!SBML_DOT__peg_._48 or 1587__SBML_DOT!SBML_DOT__peg_._60

Methane metabolism
1. ATP:D-fructose-6-phosphate 1-phosphotransferase, EC 2.7.1.11
   ATP + D-fructose-6-phosphate <-> ADP + H+ + D-fructose-1,6-bisphosphate  (cytosol)
   Genes: 1587__SBML_DOT!SBML_DOT__peg_._1187 or (1587__SBML_DOT!SBML_DOT__peg_._751 or 1587__SBML_DOT!SBML_DOT__peg_._752)
2. D-fructose-1,6-bisphosphate D-glyceraldehyde-3-phosphate-lyase (glycerone-phosphate-forming), EC 4.1.2.13
   D-fructose-1,6-bisphosphate <-> Glycerone-phosphate + Glyceraldehyde3-phosphate  (cytosol)
   Genes: 1587__SBML_DOT!SBML_DOT__peg_._985

(aminomethyl)phosphonate degradation
1. diphosphate phosphohydrolase, EC 3.6.1.1
   H2O + PPi -> 2 Phosphate + H+  (cytosol)
   Genes: 1587__SBML_DOT!SBML_DOT__peg_._1724

beta-Alanine metabolism
1. N-Acetyl-beta-alanine amidohydrolase, EC 3.5.1.21
   H2O + N-Acetyl-beta-alanine <-> Acetate + beta-Alanine  (cytosol)
   Genes: 1587__SBML_DOT!SBML_DOT__peg_._1777

Phosphonate and phosphinate metabolism
1. CTP:ethanolamine-phosphate cytidylyltransferase, EC 2.7.7.14
   CTP + Ciliatine <-> PPi + H+ + CMPciliatine  (cytosol)
   Genes: 1587__SBML_DOT!SBML_DOT__peg_._2354

Taurine and hypotaurine metabolism
1. ATP:acetate phosphotransferase, EC 2.7.2.1, 2.7.2.15
   ATP + Acetate <-> ADP + Acetylphosphate  (cytosol)
   Genes: 1587__SBML_DOT!SBML_DOT__peg_._1670 or 1587__SBML_DOT!SBML_DOT__peg_._836 or 1587__SBML_DOT!SBML_DOT__peg_._887
2. acetyl-CoA:phosphate acetyltransferase, EC 2.3.1.8
   Phosphate + Acetyl-CoA <-> CoA + Acetylphosphate  (cytosol)
   Genes: 1587__SBML_DOT!SBML_DOT__peg_._2392

pyruvate fermentation to opines
1. N-(D-1-carboxyethyl)-beta-alanine:NAD+ oxidoreductase (beta-alanine-forming), EC 1.5.1.26
   H2O + NAD + beta-Alanopine <-> NADH + Pyruvate + H+ + beta-Alanine  (cytosol)
   Genes: 1587__SBML_DOT!SBML_DOT__peg_._936

Fatty Acid Degradation
1. Acetyl-CoA:acetyl-CoA C-acetyltransferase, EC 2.3.1.9
   2 Acetyl-CoA <-> CoA + Acetoacetyl-CoA  (cytosol)
   Genes: 1587__SBML_DOT!SBML_DOT__peg_._212 or 1587__SBML_DOT!SBML_DOT__peg_._212
2. primary_alcohol:NAD+ oxidoreductase, EC 1.1.1.1, 1.1.1.71
   NAD + 1-Alcohol <-> NADH + H+ + RCHO  (cytosol)
   Genes: 1587__SBML_DOT!SBML_DOT__peg_._880

L-proline biosynthesis II (from arginine)
1. L-Citrulline N5-carbamoyldihydrolase, EC 3.5.1.20
   H2O + 2 H+ + Citrulline <-> CO2 + NH3 + Ornithine  (cytosol)
   Genes: 1587__SBML_DOT!SBML_DOT__peg_._939 or 1587__SBML_DOT!SBML_DOT__peg_._940

poly(ribitol phosphate) wall teichoic acid biosynthesis I (B. subtilis)
1. UDP-N-acetyl-D-mannosamine:N-acetyl-beta-D-glucosaminyldiphosphoundecaprenol beta-1,4-N-acetylmannosaminyltransferase, EC 2.4.1.187
   UDP-N-acetyl-D-mannosamine + Undecaprenyl diphospho N-acetyl-glucosamine <-> UDP + N-Acetyl-beta-D-mannosaminyl-1,4-N-acetyl-D- glucosaminyldiphosphoundecaprenol  (cytosol)
   Genes: 1587__SBML_DOT!SBML_DOT__peg_._172

Steroid biosynthesis
1. rxn07312, EC 2.1.1.41
   S-Adenosyl-L-methionine + Cycloartenol <-> S-Adenosyl-homocysteine + H+ + 24-Methylenecycloartanol  (cytosol)
   Genes: 1587__SBML_DOT!SBML_DOT__peg_._937
2. S-Adenosyl-L-methionine:zymosterol C-methyltransferase, EC 2.1.1.41
   S-Adenosyl-L-methionine + Zymosterol <-> S-Adenosyl-homocysteine + H+ + Fecosterol  (cytosol)
   Genes: 1587__SBML_DOT!SBML_DOT__peg_._937

fructan biosynthesis
1. sucrose:sucrose 1'-beta-D-fructosyltransferase, EC 2.4.1.99
   2 Sucrose <-> D-Glucose + 1F-beta-D-Fructosylsucrose  (cytosol)
   Genes: 1587__SBML_DOT!SBML_DOT__peg_._1698 or 1587__SBML_DOT!SBML_DOT__peg_._174

glycerol degradation I
1. glycerol transport in/out via diffusion reversible
   Glycerol [cytosol] <-> Glycerol [extracellular]
   Genes: 1587__SBML_DOT!SBML_DOT__peg_._506

citrate lyase activation
1. ATP:3'-dephospho-CoA 5-triphosphoribosyltransferase, EC 2.4.2.52, 2.7.8.25
   ATP + Dephospho-CoA <-> Adenine + 2'-(5''-triphosphoribosyl)-3'-dephospho-CoA  (cytosol)
   Genes: 1587__SBML_DOT!SBML_DOT__peg_._1567

Clavulanic acid biosynthesis
1. rxn03762, EC 2.5.1.66
   L-Arginine + Glyceraldehyde3-phosphate <-> Phosphate + H+ + L-N2-(2-Carboxyethyl)arginine  (cytosol)
   Genes: 1587__SBML_DOT!SBML_DOT__peg_._461

Riboflavin metabolism
1. ATP:riboflavin 5'-phosphotransferase, EC 2.7.1.26
   ATP + Riboflavin <-> ADP + FMN + H+  (cytosol)
   Genes: 1587__SBML_DOT!SBML_DOT__peg_._1059 and 1587__SBML_DOT!SBML_DOT__peg_._1059
2. ATP:FMN adenylyltransferase, EC 2.7.7.2
   ATP + FMN -> PPi + FAD  (cytosol)
   Genes: 1587__SBML_DOT!SBML_DOT__peg_._1059 and 1587__SBML_DOT!SBML_DOT__peg_._1059

Carbon fixation in photosynthetic organisms
1. Sedoheptulose 1,7-bisphosphate D-glyceraldehyde-3-phosphate-lyase, EC 4.1.2.-, 4.1.2.13
   Sedoheptulose 1,7-bisphosphate <-> Glycerone-phosphate + D-Erythrose4-phosphate  (cytosol)
   Genes: 1587__SBML_DOT!SBML_DOT__peg_._985
2. D-fructose-6-phosphate D-erythrose-4-phosphate-lyase (adding phosphate; acetyl-phosphate-forming), EC 4.1.2.22
   Phosphate + D-fructose-6-phosphate -> H2O + Acetylphosphate + D-Erythrose4-phosphate  (cytosol)
   Genes: 1587__SBML_DOT!SBML_DOT__peg_._2574

Aminobenzoate degradation
1. Acylamide aminohydrolase, EC 3.5.1.4
   H2O + Benzamide -> NH3 + Benzoate  (cytosol)
   Genes: 1587__SBML_DOT!SBML_DOT__peg_._158

Synthesis and degradation of ketone bodies
1. acetyl-CoA:acetoacetyl-CoA C-acetyltransferase (thioester-hydrolysing, carboxymethyl-forming), EC 2.3.3.10, 4.1.3.5
   H2O + Acetyl-CoA + Acetoacetyl-CoA -> CoA + H+ + HMG-CoA  (cytosol)
   Genes: 1587__SBML_DOT!SBML_DOT__peg_._214

Phenylalanine, tyrosine and tryptophan biosynthesis
1. Shikimate:NADP+ 3-oxidoreductase, EC 1.1.1.25, 1.1.1.282
   NADP + Shikimate <-> NADPH + H+ + 3-Dehydroshikimate  (cytosol)
   Genes: 1587__SBML_DOT!SBML_DOT__peg_._1689 or 1587__SBML_DOT!SBML_DOT__peg_._1690

Ether lipid metabolism
1. rxn07261, EC 2.7.8.1
   CMP + 2 H+ + Plasmenylethanolamine <-> CDPethanolamine + 1-Alkenyl-2-acylglycerol  (cytosol)
   Genes: 1587__SBML_DOT!SBML_DOT__peg_._2437
2. CDPethanolamine:1-alkyl-2-acylglycerol ethanolaminephosphotransferase, EC 2.7.8.1
   CDPethanolamine + 1-Alkyl-2-acylglycerol <-> CMP + 2 H+ + 1-Alkyl-2-acylglycerophosphoethanolamine  (cytosol)
   Genes: 1587__SBML_DOT!SBML_DOT__peg_._2437

succinoglycan biosynthesis
1. UDP galactose:undecaprenyl-phosphate galactose phosphotransferase, EC 2.7.8.6
   UDP-galactose + Undecaprenylphosphate <-> UMP + alpha-D-Galactosyl-diphosphoundecaprenol  (cytosol)
   Genes: 1587__SBML_DOT!SBML_DOT__peg_._685

superpathway of chorismate metabolism
1. GTP 7,8-8,9-dihydrolase, EC 3.5.4.16
   H2O + GTP -> Formate + H+ + 7,8-Dihydroneopterin 3'-triphosphate  (cytosol)
   Genes: 1587__SBML_DOT!SBML_DOT__peg_._240
2. 1,4-dihydroxy-2-naphthoate octaprenyltransferase, EC 2.5.1.74
   1-4-Dihydroxy-2-naphthoate + Farnesylfarnesylgeraniol -> CO2 + PPi + 2-Demethylmenaquinol 8  (cytosol)

Polycyclic aromatic hydrocarbon degradation
1. rxn03921, EC 1.2.1.-
   H2O + NAD + 1-Hydroxy-2-naphthaldehyde <-> NADH + 2 H+ + 1-Hydroxy-2-naphthoate  (cytosol)
   Genes: 1587__SBML_DOT!SBML_DOT__peg_._1122 or 1587__SBML_DOT!SBML_DOT__peg_._1123
2. 2-formylbenzoate:NAD+ oxidoreductase, EC 1.2.1.78
   H2O + NAD + o-Formylbenzoic acid <-> NADH + 2 H+ + Phthalate  (cytosol)
   Genes: 1587__SBML_DOT!SBML_DOT__peg_._1122 or 1587__SBML_DOT!SBML_DOT__peg_._1123

Lysine degradation
1. 6-Amino-2-oxohexanoate cyclation
   2-Oxo-6-aminocaproate -> H2O + H+ + delta1-Piperideine-2-carboxylate  (cytosol)

Flavone and flavonol biosynthesis
1. S-Adenosyl-L-methionine:5,7,4'-trihydroxyflavone 4'-O-methyltransferase, EC 2.1.1.75
   S-Adenosyl-L-methionine + Apigenin <-> S-Adenosyl-homocysteine + H+ + Acacetin  (cytosol)
   Genes: 1587__SBML_DOT!SBML_DOT__peg_._1040

Butanoate metabolism
1. (R)-Acetoin racemase, EC 5.1.2.4
   ACTN <-> (S)-Acetoin  (cytosol)
   Genes: 1587__SBML_DOT!SBML_DOT__peg_._2296

Streptomycin biosynthesis
1. ATP:streptomycin 6-phosphotransferase, EC 2.7.1.72
   ATP + Streptomycin <-> ADP + Streptomycin 6-phosphate  (cytosol)
   Genes: 1587__SBML_DOT!SBML_DOT__peg_._751 or 1587__SBML_DOT!SBML_DOT__peg_._752
2. dTDP-6-deoxy-L-mannose:NADP+ 4-oxidoreductase, EC 1.1.1.133
   NADP + dTDP-rhamnose <-> NADPH + H+ + dTDP-4-oxo-L-rhamnose  (cytosol)
   Genes: 1587__SBML_DOT!SBML_DOT__peg_._1117 or 1587__SBML_DOT!SBML_DOT__peg_._1117

rubber biosynthesis
1. Farnesyl diphosphate:Isopentenyl diphosphate farnesyl cistransferase, EC 2.5.1.-
   Isopentenyldiphosphate + Farnesyldiphosphate -> PPi + H+ + trans,trans,cis-Geranylgeranyl diphosphate  (cytosol)
   Genes: 1587__SBML_DOT!SBML_DOT__peg_._1047

Nitrogen metabolism
1. nitrite:NADP+ oxidoreductase, EC 1.7.1.2, 1.7.1.3
   H2O + NADP + Nitrite <-> NADPH + H+ + Nitrate  (cytosol)
   Genes: 1587__SBML_DOT!SBML_DOT__peg_._858

sophoraflavanone G biosynthesis
1. dimethylallyl-diphosphate:leachianone-G 2''-dimethylallyltransferase, EC 2.5.1.71
   DMAPP + Leachianone G <-> PPi + H+ + Sophoraflavanone G  (cytosol)
   Genes: 1587__SBML_DOT!SBML_DOT__peg_._1594

heterolactic fermentation
1. rxn11040, EC 1.1.1.343, 1.1.1.44
   NAD + 6-Phospho-D-gluconate <-> NADH + CO2 + D-Ribulose5-phosphate  (cytosol)
   Genes: 1587__SBML_DOT!SBML_DOT__peg_._1909

ATP biosynthesis
1. F(1)-ATPase, EC 3.6.3.14, 7.1.2.2
   ADP [cytosol] + Phosphate [cytosol] + 4 H+ [extracellular] <-> H2O [cytosol] + ATP [cytosol] + 3 H+ [cytosol]
   Genes: 1587__SBML_DOT!SBML_DOT__peg_._1559 and 1587__SBML_DOT!SBML_DOT__peg_._1560 and 1587__SBML_DOT!SBML_DOT__peg_._1561 and 1587__SBML_DOT!SBML_DOT__peg_._1562 and 1587__SBML_DOT!SBML_DOT__peg_._1563

D-Alanine metabolism
1. alanine racemase, EC 5.1.1.1
   L-Alanine <-> D-Alanine  (cytosol)
   Genes: 1587__SBML_DOT!SBML_DOT__peg_._726 or (1587__SBML_DOT!SBML_DOT__peg_._1410 or 1587__SBML_DOT!SBML_DOT__peg_._318)
2. D-AlanineD-Alanine ligase (ADP-forming), EC 6.3.2.4
   ATP + 2 D-Alanine -> ADP + Phosphate + H+ + Ala-Ala  (cytosol)

Citrate cycle (TCA cycle)
1. (S)-malate hydro-lyase (fumarate-forming), EC 4.2.1.2
   L-Malate <-> H2O + Fumarate  (cytosol)
   Genes: 1587__SBML_DOT!SBML_DOT__peg_._696

Lipopolysaccharide biosynthesis
1. CTP:3-deoxy-D-manno-octulosonate cytidylyltransferase, EC 2.7.7.38
   CTP + KDO -> PPi + H+ + CMP-KDO  (cytosol)
   Genes: 1587__SBML_DOT!SBML_DOT__peg_._1048

superpathway of methylglyoxal degradation
1. D-lactate dehydrogenase, EC 1.1.-.-, 1.1.2.4, 1.1.5.-
   D-Lactate + Ubiquinone-8 -> Pyruvate + Ubiquinol-8  (cytosol)
   Genes: 1587__SBML_DOT!SBML_DOT__peg_._1809

lactose degradation II
1. 3-Ketolactose galactohydrolase, EC 3.2.1.23
   H2O + 3-Ketolactose <-> beta-D-Glucose + 3-Keto-beta-D-galactose  (cytosol)
   Genes: 1587__SBML_DOT!SBML_DOT__peg_._1954

Carotenoid biosynthesis
1. violaxanthin-neoxanthin isomerase (epoxide-opening), EC 5.3.99.9
   Violaxanthin <-> Neoxanthin  (cytosol)
   Genes: 1587__SBML_DOT!SBML_DOT__peg_._1255 or 1587__SBML_DOT!SBML_DOT__peg_._557
2. violaxanthin-neoxanthin isomerase (epoxide-opening), EC 5.3.99.9
   9'-cis-Neoxanthin <-> 9-cis-Violaxanthin  (cytosol)
   Genes: 1587__SBML_DOT!SBML_DOT__peg_._1255 or 1587__SBML_DOT!SBML_DOT__peg_._557

Cyanoamino acid metabolism
1. (Z)-phenylacetaldehyde-oxime hydro-lyase, EC 4.99.1.7
   (Z)-Phenylacetaldehyde oxime <-> H2O + Benzyl cyanide  (cytosol)
   Genes: 1587__SBML_DOT!SBML_DOT__peg_._726

Metabolism of xenobiotics by cytochrome P450
1. Trichloroethanol:NAD+ oxidoreductase, EC 1.1.1.1
   NADH + H+ + Chloral hydrate <-> H2O + NAD + Trichloroethanol  (cytosol)
   Genes: 1587__SBML_DOT!SBML_DOT__peg_._880

Ascorbate and aldarate metabolism
1. rxn07493, EC 2.7.7.-, 2.7.7.69
   Phosphate + H+ + GDP-L-galactose <-> GDP + L-Galactose 1-phosphate  (cytosol)
   Genes: 1587__SBML_DOT!SBML_DOT__peg_._1171

Glycosphingolipid biosynthesis - ganglio series
1. CMP-N-acetylneuraminate:alpha-N-acetylneuraminyl-2,3-beta-D-galactoside alpha-2,8-N-acetylneuraminyltransferase, EC 2.4.99.8
   CMP-N-acetylneuraminate + GM3 <-> CMP + H+ + GD3  (cytosol)
   Genes: 1587__SBML_DOT!SBML_DOT__peg_._2309
2. D-Galactosyl-N-acetyl-D-galactosaminyl-(N-acetylneuraminyl)-D- galactosyl-D-glucosylceramide galactohydrolase, EC 3.2.1.23
   H2O + GM1 <-> Galactose + GM2  (cytosol)
   Genes: 1587__SBML_DOT!SBML_DOT__peg_._1954

Benzoate degradation
1. 4-Carboxymuconolactone carboxy-lyase, EC 4.1.1.44
   H+ + 4-Carboxymuconolactone -> CO2 + 3-oxoadipate-enol-lactone  (cytosol)
   Genes: 1587__SBML_DOT!SBML_DOT__peg_._1619 or 1587__SBML_DOT!SBML_DOT__peg_._888
2. 4-hydroxybenzoate,NADH:oxygen oxidoreductase (1-hydroxylating, decarboxylating), EC 1.14.13.64
   H2O + NAD + CO2 + Quinol -> NADH + O2 + 2 H+ + 4-Hydroxybenzoate  (cytosol)

L-methionine salvage from L-homocysteine
1. S-methylmethionine homocysteine transmethylase, EC 2.1.1.10
   Homocysteine + S-Methyl-L-methionine <-> 2 L-Methionine + H+  (cytosol)
   Genes: 1587__SBML_DOT!SBML_DOT__peg_._841 or 1587__SBML_DOT!SBML_DOT__peg_._843

Zeatin biosynthesis
1. 2-Isopentenyl-diphosphate:ATP delta2-isopentenyltransferase, EC 2.5.1.-, 2.5.1.112
   ATP + DMAPP <-> PPi + H+ + Isopentenyl-ATP  (cytosol)
   Genes: 1587__SBML_DOT!SBML_DOT__peg_._242
2. 2-Isopentenyl-diphosphate:ADP delta2-isopentenyltransferase, EC 2.5.1.-, 2.5.1.112
   ADP + DMAPP <-> PPi + H+ + Isopentenyl-ADP  (cytosol)
   Genes: 1587__SBML_DOT!SBML_DOT__peg_._242

vicianin bioactivation
1. rxn02604, EC 3.2.1.119
   Mandelonitrile + Vicianose <-> H2O + (R)-Vicianin  (cytosol)
   Genes: 1587__SBML_DOT!SBML_DOT__peg_._309

L-lysine biosynthesis V
1. rxn04658, EC 1.2.1.-
   NADPH + H+ + N2-Acetyl-L-aminoadipyl-delta-phosphate -> NADP + Phosphate + N2-Acetyl-L-aminoadipate semialdehyde  (cytosol)
   Genes: 1587__SBML_DOT!SBML_DOT__peg_._1122 or 1587__SBML_DOT!SBML_DOT__peg_._1123

Drug metabolism - other enzymes
1. 5-fluorouridine monophosphate:diphosphate phospho-alpha-D-ribosyl-transferase, EC 2.4.2.10
   PRPP + 5-FU <-> PPi + 5-Fluorouridine monophosphate  (cytosol)
   Genes: 1587__SBML_DOT!SBML_DOT__peg_._1679 or 1587__SBML_DOT!SBML_DOT__peg_._2213
2. 5'-deoxy-5-fluorocytidine aminohydrolase, EC 3.5.4.5
   H2O + H+ + 5'-Deoxy-5-fluorocytidine <-> NH3 + Doxifluridine  (cytosol)
   Genes: 1587__SBML_DOT!SBML_DOT__peg_._1013

Styrene degradation
1. AMID5, EC 3.5.1.4
   H2O + Acrylamide -> NH3 + Acrylate  (cytosol)
   Genes: 1587__SBML_DOT!SBML_DOT__peg_._158

C5-Branched dibasic acid metabolism
1. methyloxaloacetate carboxy-lyase (2-oxobutanoate-forming), EC 4.1.1.3
   CO2 + 2-Oxobutyrate <-> H+ + Methyloxaloacetate  (cytosol)
   Genes: 1587__SBML_DOT!SBML_DOT__peg_._1337

sedoheptulose bisphosphate bypass
1. ATP:Sedoheptulose 7-phosphate 1-phosphotransferase, EC 2.7.1.11
   ATP + Sedoheptulose7-phosphate <-> ADP + H+ + Sedoheptulose 1,7-bisphosphate  (cytosol)
   Genes: 1587__SBML_DOT!SBML_DOT__peg_._1187 or (1587__SBML_DOT!SBML_DOT__peg_._751 or 1587__SBML_DOT!SBML_DOT__peg_._752)

pentose phosphate pathway (oxidative branch) I
1. D-glucose-6-phosphate:NADP+ 1-oxidoreductase, EC 1.1.1.363, 1.1.1.49
   NADP + D-glucose-6-phosphate <-> NADPH + H+ + 6-phospho-D-glucono-1-5-lactone  (cytosol)
   Genes: 1587__SBML_DOT!SBML_DOT__peg_._1651

2'-deoxymugineic acid phytosiderophore biosynthesis
1. S-adenosyl-L-methionine:S-adenosyl-L-methionine 3-amino-3-carboxypropyltransferase, EC 2.5.1.43
   3 S-Adenosyl-L-methionine <-> 4 H+ + 3 5-Methylthioadenosine + Nicotianamine  (cytosol)
   Genes: 1587__SBML_DOT!SBML_DOT__peg_._799

superpathway of pentose and pentitol degradation
1. D-Arabinonate hydro-lyase, EC 4.2.1.5
   D-Arabinonate <-> H2O + 2-Dehydro-3-deoxy-D-xylonate  (cytosol)
   Genes: 1587__SBML_DOT!SBML_DOT__peg_._413 or 1587__SBML_DOT!SBML_DOT__peg_._414

L-leucine degradation I
1. 4-methyl-2-oxopentanoate:NAD+ oxidoreductase (CoA-mehtylpropanoylating), EC 1.2.1.25
   NAD + CoA + 4MOP -> NADH + CO2 + Isovaleryl-CoA  (cytosol)

L-isoleucine degradation I
1. (S)-3-methyl-2-oxopentanoate:NAD+ 2-oxidoreductase (CoA-methylbutanoylating), EC 1.2.1.-, 1.2.1.25
   NAD + CoA + 3MOP -> NADH + CO2 + 2-Methylbutyryl-CoA  (cytosol)

enterobacterial common antigen biosynthesis
1. UDP-N-acetyl-D-glucosamine:undecaprenyl-phosphate N-acetyl-D-glucosamine phosphotransferase, EC 2.7.8.33
   UDP-N-acetylglucosamine + Undecaprenylphosphate -> UMP + Undecaprenyl diphospho N-acetyl-glucosamine  (cytosol)